AGORA2 Streptococcus pneumoniae 357: Inositol phosphate metabolism
Organism: Streptococcus pneumoniae 357
3 reactions and 1 gene.

reaction | equation | compartment | EC | gene rule | PMID
MI1PP: Myo-Inositol 1-Phosphatase | Water + 1D-myo-inositol 1-phosphate(2-) => myo-inositol + hydrogenphosphate | cytosol | 3.1.3.25 | C944_RS14695 | -
MI3PP: Myo-Inositol 3-Phosphatase | Water + 1D-myo-inositol 3-phosphate(2-) => myo-inositol + hydrogenphosphate | cytosol | 3.1.3.25 | C944_RS14695 | -
MI4PP: Myo-Inositol 4-Phosphatase | Water + 1D-myo-inositol 4-phosphate(2-) => myo-inositol + hydrogenphosphate | cytosol | 3.1.3.25 | C944_RS14695 | -